Methane metabolism - Mycobacterium tuberculosis variant bovis AF2122/97
KEGG pathway mbo00680
Organism: Mycobacterium tuberculosis variant bovis AF2122/97 (Prokaryotes > Bacteria > Actinomycetota > Mycobacterium)
Genes are placed on KEGG's reference pathway by orthology. The organism may not use every step.
Class: Metabolism > Energy metabolism

Serine biosynthesis, glycerate-3P => serine (module M00020, complete in this genome):
1) 3-Phospho-D-glycerate => 3-Phosphonooxypyruvate. 3-Phospho-D-glycerate + NAD+ <=> 3-Phosphonooxypyruvate + NADH + H+ (R01513, EC 1.1.1.95). Catalysed by D-3-phosphoglycerate dehydrogenase / 2-oxoglutarate reductase: serA2 (BQ2027_MB0749C), serA1 (BQ2027_MB3020C).
2) 3-Phosphonooxypyruvate => O-Phospho-L-serine. O-Phospho-L-serine + 2-Oxoglutarate <=> 3-Phosphonooxypyruvate + L-Glutamate (R04173, EC 2.6.1.52). Catalysed by phosphoserine aminotransferase: serC (BQ2027_MB0908C).
3) O-Phospho-L-serine => L-Serine. O-Phospho-L-serine + H2O <=> L-Serine + Orthophosphate (R00582, EC 3.1.3.3). Catalysed by phosphoserine phosphatase: serB2 (BQ2027_MB3068C).

F420 biosynthesis, archaea (module M00378, partly present):
1) 5-Amino-6-(1-D-ribitylamino)uracil => 5-Amino-5-(4-hydroxybenzyl)-6-(D-ribitylimino)-5,6-dihydrouracil. 5-Amino-6-(1-D-ribitylamino)uracil + L-Tyrosine + S-Adenosyl-L-methionine <=> 5-Amino-5-(4-hydroxybenzyl)-6-(D-ribitylimino)-5,6-dihydrouracil + Iminoglycine + L-Methionine + 5'-Deoxyadenosine (R12161, EC 2.5.1.147). Catalysed by FO synthase: fbiC (BQ2027_MB1206).
2) 5-Amino-5-(4-hydroxybenzyl)-6-(D-ribitylimino)-5,6-dihydrouracil => 7,8-Didemethyl-8-hydroxy-5-deazariboflavin. 5-Amino-5-(4-hydroxybenzyl)-6-(D-ribitylimino)-5,6-dihydrouracil + S-Adenosyl-L-methionine <=> 7,8-Didemethyl-8-hydroxy-5-deazariboflavin + Ammonia + L-Methionine + 5'-Deoxyadenosine (R12162, EC 4.3.1.32). Catalysed by FO synthase: fbiC.
3) New starting compound: (2S)-2-Phospholactate => (2S)-Lactyl-2-diphospho-5'-guanosine. (2S)-2-Phospholactate + GTP <=> (2S)-Lactyl-2-diphospho-5'-guanosine + Diphosphate (R09397, EC 2.7.7.68). Catalysed by 2-phospho-L-lactate/phosphoenolpyruvate guanylyltransferase: cofC (BQ2027_MB3007).
4) (2S)-Lactyl-2-diphospho-5'-guanosine + 7,8-Didemethyl-8-hydroxy-5-deazariboflavin => Coenzyme F420-0. 7,8-Didemethyl-8-hydroxy-5-deazariboflavin + (2S)-Lactyl-2-diphospho-5'-guanosine <=> Coenzyme F420-0 + GMP (R09398, EC 2.7.8.28). Catalysed by LPPG:FO 2-phospho-L-lactate transferase: fbiA (BQ2027_MB3289).
5) Coenzyme F420-0 => Coenzyme F420-1. Coenzyme F420-0 + GTP + L-Glutamate <=> Coenzyme F420-1 + GDP + Orthophosphate (R09399, EC 6.3.2.31). Catalysed by dehydro coenzyme F420 reductase / coenzyme F420-0:L-glutamate ligase / coenzyme F420-1:gamma-L-glutamate ligase: fbiB (BQ2027_MB3290).
6) Coenzyme F420-1 => Coenzyme F420. Coenzyme F420-1 + GTP + L-Glutamate <=> Coenzyme F420 + GDP + Orthophosphate (R09400, EC 6.3.2.34). Catalysed by dehydro coenzyme F420 reductase / coenzyme F420-0:L-glutamate ligase / coenzyme F420-1:gamma-L-glutamate ligase: fbiB.

Formaldehyde assimilation, ribulose monophosphate pathway (module M00345, partly present):
1) D-Ribulose 5-phosphate + Formaldehyde => D-arabino-Hex-3-ulose 6-phosphate. Reaction R05338. No gene is listed for this step.
2) D-arabino-Hex-3-ulose 6-phosphate => D-Fructose 6-phosphate. Reaction R05339. No gene is listed for this step.
3) D-Fructose 6-phosphate => D-Fructose 1,6-bisphosphate. ATP + D-Fructose 6-phosphate <=> ADP + D-Fructose 1,6-bisphosphate (R00756, EC 2.7.1.11). Catalysed by 6-phosphofructokinase 2: pfkB (BQ2027_MB2054C); ATP-dependent phosphofructokinase / diphosphate-dependent phosphofructokinase: pfkA (BQ2027_MB3035C).
4) D-Fructose 1,6-bisphosphate <=> D-Glyceraldehyde 3-phosphate. D-Fructose 1,6-bisphosphate <=> Glycerone phosphate + D-Glyceraldehyde 3-phosphate (R01068, EC 4.1.2.13). Catalysed by fructose-bisphosphate aldolase, class II: fba (BQ2027_MB0370C).

Further reactions:
  Glycine => L-Serine. 5,10-Methylenetetrahydrofolate + Glycine + H2O <=> Tetrahydrofolate + L-Serine (R00945, EC 2.1.2.1). Catalysed by glycine hydroxymethyltransferase: glyA2 (BQ2027_MB0071C), glyA1 (BQ2027_MB1123).
  2-Phospho-D-glycerate <=> Phosphoenolpyruvate. 2-Phospho-D-glycerate <=> Phosphoenolpyruvate + H2O (R00658, EC 4.2.1.11). Catalysed by enolase 1/2/3: eno (BQ2027_MB1051).
  Oxaloacetate => (S)-Malate. (S)-Malate + NAD+ <=> Oxaloacetate + NADH + H+ (R00342, EC 1.1.1.37). Catalysed by malate dehydrogenase: mdh (BQ2027_MB1272).
  Acetate <=> Acetyl phosphate. ATP + Acetate <=> ADP + Acetyl phosphate (R00315, EC 2.7.2.1). Catalysed by acetate kinase: ackA (BQ2027_MB0417).
  Acetyl phosphate <=> Acetyl-CoA. Acetyl-CoA + Orthophosphate <=> CoA + Acetyl phosphate (R00230, EC 2.3.1.8). Catalysed by phosphate acetyltransferase: pta (BQ2027_MB0416).
  Acetate <=> Acetyl-CoA. ATP + Acetate + CoA <=> AMP + Diphosphate + Acetyl-CoA (R00235, EC 6.2.1.1). Catalysed by acetyl-CoA synthetase: acs (BQ2027_MB3691).
  (2R)-3-Sulfolactate => 3-Sulfopyruvate. (2R)-3-Sulfolactate + NAD+ <=> 3-Sulfopyruvate + NADH + H+ (R07136, EC 1.1.1.37). Catalysed by malate dehydrogenase: mdh.
  D-Fructose 1,6-bisphosphate => D-Fructose 6-phosphate. D-Fructose 1,6-bisphosphate + H2O <=> D-Fructose 6-phosphate + Orthophosphate (R00762, EC 3.1.3.11). Catalysed by fructose-1,6-bisphosphatase II: glpx (BQ2027_MB1129C).
  L-Serine => 5,10-Methylenetetrahydromethanopterin. L-Serine + 5,6,7,8-Tetrahydromethanopterin <=> 5,10-Methylenetetrahydromethanopterin + Glycine + H2O (R09099, EC 2.1.2.1). Catalysed by glycine hydroxymethyltransferase: glyA2, glyA1.
  2-Phospho-D-glycerate <=> 3-Phospho-D-glycerate (R01518, EC 5.4.2.11). Catalysed by 2,3-bisphosphoglycerate-dependent phosphoglycerate mutase: gpm1 (BQ2027_MB0499).
  Phosphoenolpyruvate => Enolpyruvoyl-2-diphospho-5'-guanosine. Phosphoenolpyruvate + GTP <=> Enolpyruvoyl-2-diphospho-5'-guanosine + Diphosphate (R12646, EC 2.7.7.105). Catalysed by 2-phospho-L-lactate/phosphoenolpyruvate guanylyltransferase: cofC.
  Enolpyruvoyl-2-diphospho-5'-guanosine + 7,8-Didemethyl-8-hydroxy-5-deazariboflavin => Dehydro coenzyme F420-0. Enolpyruvoyl-2-diphospho-5'-guanosine + 7,8-Didemethyl-8-hydroxy-5-deazariboflavin <=> GMP + Dehydro coenzyme F420-0 (R12648, EC 2.7.8.28). Catalysed by LPPG:FO 2-phospho-L-lactate transferase: fbiA.
  Dehydro coenzyme F420-0 => Coenzyme F420-0. Coenzyme F420-0 + FMN <=> Dehydro coenzyme F420-0 + Reduced FMN (R12720, EC 1.3.8.17). Catalysed by dehydro coenzyme F420 reductase / coenzyme F420-0:L-glutamate ligase / coenzyme F420-1:gamma-L-glutamate ligase: fbiB.
  S-(Hydroxymethyl)glutathione => S-Formylglutathione. S-(Hydroxymethyl)glutathione + NAD+ <=> S-Formylglutathione + NADH + H+ (R06983, EC 1.1.1.284). Catalysed by S-(hydroxymethyl)glutathione dehydrogenase / alcohol dehydrogenase: adhB (BQ2027_MB0784C).

Modules complete in this genome:
  Serine biosynthesis, glycerate-3P => serine (M00020)
